Cell wall biosynthesis in Escherichia coli DEC15C
Subsystem of AGORA2 Escherichia coli DEC15C, a genome-scale metabolic model of Escherichia coli DEC15C, version 2.01. It holds 39 reactions and 37 genes.

1. R07384 (CDPEAS)
   CMP + 2 H+ + Plasmenylethanolamine <=> 1-Alkenyl-2-acylglycerol + CDP-ethanolamine(1-)  (cytosol)
   Genes: WP_000964131.1 or BE64_RS00295

2. Ethanolamine ammonia-lyase (ETHAAL), EC 4.3.1.7
   Ethanolamine => Acetaldehyde + Ammonium  (cytosol)
   Genes: (BE64_RS11095 or WP_000769961.1) or (WP_000372367.1 or BE64_RS11100) or (WP_000423729.1 or BE64_RS18185)

3. Ethanolamine phosphorylase (ETHAP), EC 4.99.1.-
   Ethanolamine + phosphate => (2-Aminoethyl)phosphonate + Hydrogen peroxide  (cytosol)
   Genes: BE64_RS06510

4. glucosamine-1-phosphate N-acetyltransferase (G1PACT), EC 2.3.1.157
   Acetyl-CoA + D-Glucosamine 1-phosphate => N-Acetyl-D-glucosamine 1-phosphate + CoA + H+  (cytosol)
   Genes: 868208.3.4244_5_4.peg

5. glutamine synthetase (uaaAgld) (GLNSP1), EC 6.3.1.2
   ATP + Ammonium + Undecaprenyl-diphospho-N-acetylmuramoyl-(N-acetylglucosamine)-L-alanyl-D-glutamyl-L-lysyl-D-alanyl-D-alanine => ADP + H+ + phosphate + Undecaprenyl-diphospho-N-acetylmuramoyl-(N-acetylglucosamine)-L-alanyl-D-glutaminyl-L-lysyl-D-alanyl-D-alanine  (cytosol)
   Genes: BE64_RS03665

6. 3-hydroxybutyryl-CoA dehydrogenase (HBCD), EC 1.1.1.157
   3-hydroxyadipyl-CoA + NAD+ => 2 H+ + NADH + 3-Oxoadipyl-CoA  (cytosol)

7. Hexadecanoyl(palmitoyl)-glycerol-3-phosphate O-acyltransferase (HDG3PACT)
   Glycerol 3-phosphate + fa6coa,Iso-C16:0 CoA Isohexadecanoyl-CoA <=> 1-hexadecanoyl-sn-glycerol 3-phosphate + CoA  (cytosol)
   Genes: (WP_001272796.1 or BE64_RS02505) or (BE64_RS07960 and BE64_RS18385)

8. phosphoglucosamine mutase (PGAMT), EC 5.4.2.10
   D-Glucosamine 1-phosphate <=> D-Glucosamine 6-phosphate  (cytosol)
   Genes: 868208.3.3576_3.peg

9. Stearoyl-glycerol-3-phosphate O-acyltransferase (SGAT)
   Glycerol 3-phosphate + Stearoyl-CoA (n-C18:0CoA) => 1-octadecanoyl-sn-glycerol 3-phosphate + CoA  (cytosol)
   Genes: (BE64_RS02505 or WP_001272796.1) or (BE64_RS07960 and BE64_RS18385)

10. Tetradecanoyl-CoA(myristoyl)-glycerol-3-phosphate O-acyltransferase (TDG3PACT)
   Glycerol 3-phosphate + Tetradecanoyl-CoA (n-C14:0CoA) <=> 1-tetradecanoyl-sn-glycerol 3-phosphate + CoA  (cytosol)
   Genes: (BE64_RS02505 or WP_001272796.1) or (BE64_RS07960 and BE64_RS18385)

11. dTDP-4-amino-4,6-dideoxy-D-glucose transaminase (TDPAGTA), EC 2.6.1.59
   dTDP-4-dehydro-6-deoxy-alpha-D-glucose(2-) + L-glutamate => 2-Oxoglutarate + dTDP-4-amino-4,6-dideoxy-D-galactose  (cytosol)
   Genes: BE64_RS04050

12. dTDP-4-amino-4,6-dideoxy-D-glucose acetyltransferase (TDPADGAT), EC 2.3.1.210
   Acetyl-CoA + dTDP-4-amino-4,6-dideoxy-D-galactose => CoA + dTDP-4-acetamido-4,6-dideoxy-D-galactose + H+  (cytosol)
   Genes: BE64_RS04055

13. DTDP-4-Dehydrorhamnose 3, 5-Epimerase (TDPDRE), EC 5.1.3.13
   dTDP-4-dehydro-6-deoxy-alpha-D-glucose(2-) => dTDP-4-dehydro-6-deoxy-L-mannose(2-)  (cytosol)

14. myristoyl-lipoteichoic acid synthesis (n=24), linked, N-acetylglucosamine substituted (TECA5S140), EC 2.7.8.-
   Myristoyllipoteichoic acid (n=24), linked, unsubstituted + 24 UDP-N-acetyl-alpha-D-glucosamine(2-) <=> 24 H+ + Myristoyllipoteichoic acid (n=24), linked, N-acetyl-D-glucosamine + 24 UDP  (cytosol)
   Genes: BE64_RS04085

15. palmitoyl-lipoteichoic acid synthesis (n=24), linked, N-acetylglucosamine substituted (TECA5S160), EC 2.7.8.-
   Palmitoyllipoteichoic acid (n=24), linked, unsubstituted + 24 UDP-N-acetyl-alpha-D-glucosamine(2-) <=> 24 H+ + Palmitoyllipoteichoic acid (n=24), linked, N-acetyl-D-glucosamine + 24 UDP  (cytosol)
   Genes: BE64_RS04085

16. stearoyl-lipoteichoic acid synthesis (n=24), linked, N-acetylglucosamine substituted (TECA5S180), EC 2.7.8.-
   Stearoyllipoteichoic acid (n=24), linked, unsubstituted + 24 UDP-N-acetyl-alpha-D-glucosamine(2-) <=> 24 H+ + Stearoyllipoteichoic acid (n=24), linked, N-acetyl-D-glucosamine + 24 UDP  (cytosol)
   Genes: BE64_RS04085

17. anteisopentadecanoyl-lipoteichoic acid synthesis (n=24), linked, N-acetylglucosamine substituted (TECA5SAI15), EC 2.7.8.-
   Anteisopentadecanoyllipoteichoic acid (n=24), linked, unsubstituted + 24 UDP-N-acetyl-alpha-D-glucosamine(2-) <=> Anteisopentadecanoyllipoteichoic acid (n=24), linked, N-acetyl-D-glucosamine + 24 H+ + 24 UDP  (cytosol)
   Genes: BE64_RS04085

18. anteisoheptadecanoyl-lipoteichoic acid synthesis (n=24), linked, N-acetylglucosamine substituted (TECA5SAI17), EC 2.7.8.-
   Anteisoheptadecanoyllipoteichoic acid (n=24), linked, unsubstituted + 24 UDP-N-acetyl-alpha-D-glucosamine(2-) <=> Anteisoheptadecanoyllipoteichoic acid (n=24), linked, N-acetyl-D-glucosamine + 24 H+ + 24 UDP  (cytosol)
   Genes: BE64_RS04085

19. isotetradecanoyl-lipoteichoic acid synthesis (n=24), linked, N-acetylglucosamine substituted (TECA5SI14), EC 2.7.8.-
   Isotetradecanoyllipoteichoic acid (n=24), linked, unsubstituted + 24 UDP-N-acetyl-alpha-D-glucosamine(2-) <=> 24 H+ + Isotetradecanoyllipoteichoic acid (n=24), linked, N-acetyl-D-glucosamine + 24 UDP  (cytosol)
   Genes: BE64_RS04085

20. isopentadecanoyl-lipoteichoic acid synthesis (n=24), linked, N-acetylglucosamine substituted (TECA5SI15), EC 2.7.8.-
   Isopentadecanoyllipoteichoic acid (n=24), linked, unsubstituted + 24 UDP-N-acetyl-alpha-D-glucosamine(2-) <=> 24 H+ + Isopentadecanoyllipoteichoic acid (n=24), linked, N-acetyl-D-glucosamine + 24 UDP  (cytosol)
   Genes: BE64_RS04085

21. isohexadecanoyl-lipoteichoic acid synthesis (n=24), linked, N-acetylglucosamine substituted (TECA5SI16), EC 2.7.8.-
   Isohexadecanoyllipoteichoic acid (n=24), linked, unsubstituted + 24 UDP-N-acetyl-alpha-D-glucosamine(2-) <=> 24 H+ + Isohexadecanoyllipoteichoic acid (n=24), linked, N-acetyl-D-glucosamine + 24 UDP  (cytosol)
   Genes: BE64_RS04085

22. isoheptadecanoyl-lipoteichoic acid synthesis (n=24), linked, N-acetylglucosamine substituted (TECA5SI17), EC 2.7.8.-
   Isoheptadecanoyllipoteichoic acid (n=24), linked, unsubstituted + 24 UDP-N-acetyl-alpha-D-glucosamine(2-) <=> 24 H+ + Isoheptadecanoyllipoteichoic acid (n=24), linked, N-acetyl-D-glucosamine + 24 UDP  (cytosol)
   Genes: BE64_RS04085

23. UDP-N-acetylenolpyruvoylglucosamine reductase (UAPGR), EC 1.1.1.158
   H+ + NADPH + UDP-N-acetyl-3-O-(1-carboxyvinyl)-D-glucosamine => NADP+ + UDP-N-acetylmuramate  (cytosol)
   Genes: BE64_RS02920 or WP_001016695.1

24. UDP-N-acetylmuramoyl-L-alanine synthetase (UAMAS), EC 6.3.2.8
   L-alanine + ATP + UDP-N-acetylmuramate => ADP + H+ + phosphate + UDP-N-acetylmuramoyl-L-alanine  (cytosol)
   Genes: BE64_RS00275 or (WP_000919231.1 or WP_000044868.1)

25. UDP-N-acetylmuramoyl-L-alanyl-D-glutamate synthetase (UAMAGS), EC 6.3.2.9
   ATP + D-Glutamate + UDP-N-acetylmuramoyl-L-alanine => ADP + H+ + phosphate + UDP-N-acetylmuramoyl-L-alanyl-D-glutamate  (cytosol)
   Genes: BE64_RS00290

26. UDP-N-acetylmuramoyl-L-alanyl-D-glutamate:L-lysine ligase (AMAGLL)
   ATP + L-lysine + UDP-N-acetylmuramoyl-L-alanyl-D-glutamate <=> ADP + H+ + phosphate + UDP-N-acetylmuramoyl-L-alanyl-alpha-D-glutamyl-L-lysine  (cytosol)
   Genes: WP_000192748.1 or BE64_RS08755

27. UDP-N-acetylmuramoyl-L-alanyl-D-glutamyl-meso-2,6-diaminopimelate synthetase (UAAGDS), EC 6.3.2.13
   meso-2,6-Diaminoheptanedioate + ATP + UDP-N-acetylmuramoyl-L-alanyl-D-glutamate => ADP + H+ + phosphate + UDP-N-acetylmuramoyl-L-alanyl-D-gamma-glutamyl-meso-2,6-diaminopimelate  (cytosol)
   Genes: BE64_RS00305

28. UDP-N-acetylmuramoyl-L-alanyl-D-glutamyl-meso-2,6-diaminopimeloyl-D-alanyl-D-alanine synthetase (UGMDDS), EC 6.3.2.15
   D-Alanyl-D-alanine + ATP + UDP-N-acetylmuramoyl-L-alanyl-D-gamma-glutamyl-meso-2,6-diaminopimelate => ADP + H+ + phosphate + UDP-N-acetylmuramoyl-L-alanyl-D-glutamyl-meso-2,6-diaminopimeloyl-D-alanyl-D-alanine  (cytosol)

29. phospho-N-acetylmuramoyl-pentapeptide-transferase (meso-2,6-diaminopimelate) (PAPPT3), EC 2.7.8.13
   Undecaprenyl phosphate + UDP-N-acetylmuramoyl-L-alanyl-D-glutamyl-meso-2,6-diaminopimeloyl-D-alanyl-D-alanine => Undecaprenyl-diphospho-N-acetylmuramoyl-L-alanyl-D-glutamyl-meso-2,6-diaminopimeloyl-D-alanyl-D-alanine + UMP  (cytosol)
   Genes: BE64_RS00295 or WP_000964131.1

30. UDP-N-acetylglucosamine-N-acetylmuramyl-(pentapeptide)pyrophosphoryl-undecaprenol N-acetylglucosamine transferase (UAGPT3), EC 2.4.1.227
   UDP-N-acetyl-alpha-D-glucosamine(2-) + Undecaprenyl-diphospho-N-acetylmuramoyl-L-alanyl-D-glutamyl-meso-2,6-diaminopimeloyl-D-alanyl-D-alanine => H+ + Undecaprenyl-diphospho-N-acetylmuramoyl-(N-acetylglucosamine)-L-ala-D-glu-meso-2,6-diaminopimeloyl-D-ala-D-ala + UDP  (cytosol)
   Genes: WP_000016559.1 or BE64_RS00280

31. glutamine synthetase (uaagmda) (GLNSP3), EC 6.3.1.2
   ATP + Ammonium + Undecaprenyl-diphospho-N-acetylmuramoyl-(N-acetylglucosamine)-L-ala-D-glu-meso-2,6-diaminopimeloyl-D-ala-D-ala => ADP + H+ + phosphate + Undecaprenyl-diphospho-N-acetylmuramoyl-(N-acetylglucosamine)-L-alanyl-D-glutaminyl-meso-2,6-diaminopimeloyl-D-alanyl-D-alanine  (cytosol)
   Genes: BE64_RS03665

32. Peptidoglycan subunit synthesis (PEPGLY)
   Peptidoglycan polymer (n-1 subunits) + H+ + Undecaprenyl-diphospho-N-acetylmuramoyl-(N-acetylglucosamine)-L-ala-D-glu-meso-2,6-diaminopimeloyl-D-ala-D-ala => Peptidoglycan polymer (n subunits) + CO2 + Undecaprenyl diphosphate  (cytosol)
   Genes: BE64_RS23480 or BE64_RS06375

33. undecaprenyl-diphosphatase (UDCPDP), EC 3.6.1.27
   H2O + Undecaprenyl diphosphate => H+ + phosphate + Undecaprenyl phosphate  (cytosol)
   Genes: BE64_RS07970 or WP_001440570.1 or WP_001305111.1

34. UDP-N-acetylglucosamine:undecaprenylphosphate N-acetylglucosamine -1-phosphate transferase (ACGAMT), EC 2.7.8.33
   UDP-N-acetyl-alpha-D-glucosamine(2-) + Undecaprenyl phosphate => UMP + Undecaprenyl diphospho N-acetyl-glucosamine  (cytosol)
   Genes: BE64_RS04085

35. phospho-N-acetylmuramoyl-pentapeptide-transferase (gamma-glutamate) (PAPPT2), EC 2.7.8.13
   UDP-N-acetylmuramoyl-L-alanyl-gamma-D-glutamyl-L-lysyl-D-alanyl-D-alanine + Undecaprenyl phosphate => Undecaprenyl-diphospho-N-acetylmuramoyl-L-alanyl-gamma-D-glutamyl-L-lysyl-D-alanyl-D-alanine + UMP  (cytosol)
   Genes: WP_000964131.1 or BE64_RS00295

36. UDP-N-acetylglucosamine-N-acetylmuramyl-(pentapeptide)pyrophosphoryl-undecaprenol N-acetylglucosamine transferase (UAGPT2), EC 2.4.1.227
   Undecaprenyl-diphospho-N-acetylmuramoyl-L-alanyl-gamma-D-glutamyl-L-lysyl-D-alanyl-D-alanine + UDP-N-acetyl-alpha-D-glucosamine(2-) => H+ + Undecaprenyl-diphospho-N-acetylmuramoyl-(N-acetylglucosamine)-L-alanyl-gamma-D-glutamyl-L-lysyl-D-alanyl-D-alanine + UDP  (cytosol)
   Genes: BE64_RS00280 or WP_000016559.1

37. glutamine synthetase (uaaGgla) (GLNSP2), EC 6.3.1.2
   ATP + Ammonium + Undecaprenyl-diphospho-N-acetylmuramoyl-(N-acetylglucosamine)-L-alanyl-gamma-D-glutamyl-L-lysyl-D-alanyl-D-alanine => ADP + H+ + phosphate + Undecaprenyl-diphospho-N-acetylmuramoyl-(N-acetylglucosamine)-L-alanyl-D-isoglutaminyl-L-lysyl-D-alanyl-D-alanine  (cytosol)
   Genes: BE64_RS03665

38. Undecaprenyl diphosphate synthase (UDCPDPS), EC 2.5.1.31
   Farnesyl diphosphate + 8 Isopentenyl diphosphate => 8 Diphosphate + Undecaprenyl diphosphate  (cytosol)
   Genes: BE64_RS23365

39. URFGTT, EC 2.1.1.-
   2-Octaprenyl-6-methoxy-1,4-benzoquinone + S-Adenosyl-L-methionine => 2-Octaprenyl-3-methyl-6-methoxy-1,4-benzoquinone + S-Adenosyl-L-homocysteine + H+  (cytosol)
   Genes: 868208.3.4333_13.peg

Genes: BE64_RS04085, WP_000192748.1, BE64_RS08755, WP_000964131.1, BE64_RS00295, BE64_RS11095, WP_000769961.1, WP_000372367.1, BE64_RS11100, WP_000423729.1, BE64_RS18185, BE64_RS06510, 868208.3.4244_5_4.peg, BE64_RS03665, WP_001272796.1, BE64_RS02505, BE64_RS07960, BE64_RS18385, BE64_RS23480, BE64_RS06375, 868208.3.3576_3.peg, BE64_RS04055, BE64_RS04050, BE64_RS00305, BE64_RS00280, WP_000016559.1, BE64_RS00290, BE64_RS00275, WP_000919231.1, WP_000044868.1, BE64_RS02920, WP_001016695.1, BE64_RS07970, WP_001440570.1, WP_001305111.1, BE64_RS23365, 868208.3.4333_13.peg